One subsystem of EMBL GEMs Enterococcus hirae ATCC 9790, a genome-scale metabolic model of Enterococcus hirae ATCC 9790: 6 reactions and 4 genes.
The model file names no subsystems; reactions are grouped by the subsystem or pathway that their identifiers have in BiGG, VMH, KEGG or MetaCyc, so a group may be only a fragment of its pathway.

reaction | equation | compartment | EC | gene rule | PMID
Acetyl-CoA C-acetyltransferase | 2 Acetyl-CoA <-> Acetoacetyl-CoA + CoA | cytosol | 2.3.1.9 | WP_014834742.1 | -
Acetyl-CoA C-acyltransferase (butanoyl-CoA) (r) | Acetyl-CoA + Butanoyl-CoA <-> 3-Oxohexanoyl-CoA + CoA | cytosol | 2.3.1.9 | WP_014834742.1 | -
Acetyl-CoA carboxylase | Acetyl-CoA + ATP + Bicarbonate -> ADP + H+ + Malonyl-CoA + Phosphate | cytosol | 6.4.1.2 | - | -
Malonyl-CoA-ACP transacylase | Acyl carrier protein + Malonyl-CoA <-> CoA + Malonyl-[acyl-carrier protein] | cytosol | 2.3.1.86 | acpP [WP_010720420_1] and fabD [WP_010738137_1] | -
Beta-ketoacyl-ACP synthase | Acetyl-ACP + H+ + Malonyl-[acyl-carrier protein] -> Acyl carrier protein + Acetoacetyl-ACP + CO2 | cytosol | 2.3.1.86 | fabF [WP_010719674_1] | -
Malonyl-ACP decarboxylase | H+ + Malonyl-[acyl-carrier protein] -> Acetyl-ACP + CO2 | cytosol | 4.1.1.87 | fabF [WP_010719674_1] | -

Genes: WP_014834742.1, fabF, acpP, fabD

Subsystem: Membrane Lipid Metabolism